Phenylobacterium-zucineum (paromita98/RECONSTRUCTION-OF-GENOME-SCALE-METABOLIC-MODEL): D-galactose degradation I (Leloir pathway)
Organism: Phenylobacterium zucineum
10 reactions and 1 gene.

reaction | equation | compartment | EC | gene rule | PMID
UDPglucose 4-epimerase | UDP-glucose ⇌ UDP-galactose | cytosol | 5.1.3.2 | NC_011144_1_2314183_2313191 | -
UDP-N-acetyl-D-glucosamine 4-epimerase | UDP-N-acetylglucosamine ⇌ UDP-N-acetyl-D-galactosamine | cytosol | 5.1.3.2 | NC_011144_1_2314183_2313191 | -
alpha-D-Glucose 1-phosphate 1,6-phosphomutase | Glucose-1-phosphate ⇌ D-glucose-6-phosphate | cytosol | 5.4.2.2, 2.7.5.1 | - | -
D-Ribose 1,5-phosphomutase | Ribose 1-phosphate ⇌ ribose-5-phosphate | cytosol | 5.4.2.2, 2.7.5.1 | - | -
D-glucose 1-epimerase | D-Glucose ⇌ beta-D-Glucose | cytosol | 5.1.3.3 | - | -
dTDPglucose 4-epimerase | dTDPglucose ⇌ dTDP-galactose | cytosol | 5.1.3.2 | NC_011144_1_2314183_2313191 | -
alpha-D-Hexose 1-phosphate 1,6-phosphomutase | alpha-D-Hexose 1-phosphate ⇌ alpha-D-Hexose 6-phosphate | cytosol | 5.4.2.2, 2.7.5.1 | - | -
aldose-1-epimerase | beta D-Galactose ⇌ Galactose | cytosol | 5.1.3.3 | - | -
alpha-D-glucose 1,6-phosphomutase | Glucose-1-phosphate ⇌ beta-D-Glucose 6-phosphate | cytosol | 5.4.2.2, 2.7.5.1 | - | -
D-Ribose 1,5-phosphomutase | Ribose 1-phosphate ⇌ alpha-D-Ribose 5-phosphate | cytosol | 5.4.2.2, 2.7.5.1 | - | -